metabat1.59 (gzampieri/syntrophy): octane oxidation
Organism: an organism or community that the file does not name
3 reactions and 2 genes.
The model file names no subsystems; reactions are grouped by the subsystem or pathway that their identifiers have in BiGG, VMH, KEGG or MetaCyc, so a group may be only a fragment of its pathway.

1. 1-octanal dehydrogenase (NAD+), EC 1.2.1.3, 1.1.1.70
   H2O + NAD + octanal <=> 2 H+ + NADH + octanoate  (cytosol)
   Genes: metabat1_59__contig889_1186
   MetaNetX MNXR95760

2. octanoyl-CoA ligase, EC 6.2.1.3
   ATP + CoA + octanoate => H+ + AMP + PPi + Octanoyl-CoA  (cytosol)
   Genes: metabat1_59__contig889_1503
   MetaNetX MNXR99205

3. fatty aldehyde dehydrogenase, EC 1.2.1.3, 1.1.1.70
   H2O + NAD + 1-Octanal <=> 2 H+ + NADH + octanoate  (cytosol)
   Genes: metabat1_59__contig889_1186

Genes: metabat1_59__contig889_1503, metabat1_59__contig889_1186